Phenylalanine, tyrosine and tryptophan biosynthesis in an organism or community that the file does not name
Subsystem of 23973 (SBRG/Pseudomonas_putida_GEMs), a genome-scale metabolic model of an organism or community that the file does not name. It holds 8 reactions and 10 genes.
The model file names no subsystems; reactions are grouped by the subsystem or pathway that their identifiers have in BiGG, VMH, KEGG or MetaCyc, so a group may be only a fragment of its pathway.

1. anthranilate synthase 2 (ANS2), EC 4.1.3.27
   Chorismate + Ammonium => Anthranilate + H2O + H+ + Pyruvate  (cytosol)
   Genes: PP_0417 and PP_0420

2. L Arogenate hydro lyase (AROH), EC 4.2.1.51
   L-Arogenate => CO2 + H2O + L-Phenylalanine  (cytosol)
   Genes: PP_1769

3. phenylalanine racemase (PHER)
   L-Phenylalanine <=> D-phenylalanine  (cytosol)

4. quinate dehydrogenase pyrroloquinoline quinone (QUIDH), EC 1.1.99.25
   Pyrroloquinoline-quinone + Quinate => 3-Dehydroquinate + Reduced pyrroloquinoline-quinone  (cytosol)
   Genes: PP_3569

5. quinate dehydrogenase NADP (QUIDHy), EC 1.1.99.25
   NADP+ + Quinate <=> 3-Dehydroquinate + H+ + NADPH  (cytosol)
   Genes: PP_2406 or PP_3002

6. Phosphoribosylanthranilate isomerase (PRAI), EC 5.3.1.24
   N-(5-Phospho-D-ribosyl)anthranilate => 1-(2-Carboxyphenylamino)-1-deoxy-D-ribulose 5-phosphate  (cytosol)
   Genes: PP_1995

7. L-serine hydrolyase (SERH), EC 4.2.1.20
   C'-(3-Indolyl)-glycerol 3-phosphate + L-Serine => Glyceraldehyde 3-phosphate + H2O + L-Tryptophan  (cytosol)
   Genes: PP_0082 and PP_0083

8. 3-phosphoshikimate 1-carboxyvinyltransferase (PSCIT), EC 2.5.1.19
   Phosphoenolpyruvate + Shikimate 5-phosphate => 5-O-(1-Carboxyvinyl)-3-phosphoshikimate + Phosphate  (cytosol)
   Genes: PP_1770